One subsystem of Path2Models BMID000000140956, a genome-scale metabolic model of Pseudomonas mendocina (strain NK-01): 22 reactions and 68 genes.
The model assigns no subsystems; reactions are grouped by the KEGG pathway of their KEGG reaction, so a group may be only a fragment of its pathway. Arrows are two-way because the pipeline did not curate directions.

1. L-Phenylalanine:2-oxoglutarate aminotransferase, EC 2.6.1.1, 2.6.1.24, 2.6.1.42, 2.6.1.5, 2.6.1.57, 2.6.1.58, 2.6.1.60, 2.6.1.7, 2.6.1.9
   2-oxoglutarate + L-phenylalanine <=> keto-phenylpyruvate + L-glutamate  (intracellular)
   Genes: MDS_1980 or MDS_3413 or MDS_0974 or MDS_1957 or MetaCyc_GIWS_1999_MONOMER or MetaCyc_GIWS_3464_MONOMER
   KEGG R00694

2. Phenylpyruvate:oxygen oxidoreductase (hydroxylating,decarboxylating), EC 1.13.11.27
   CO(2) + (2-hydroxyphenyl)acetate <=> keto-phenylpyruvate + dioxygen  (intracellular)
   Genes: MDS_3147 or MDS_4145 or MetaCyc_GIWS_3194_MONOMER or MetaCyc_GIWS_4205_MONOMER
   KEGG R01372

3. L-Phenylalanine,tetrahydrobiopterin:oxygen oxidoreductase (4-hydroxylating), EC 1.14.16.1
   5,6,7,8-tetrahydrobiopterin + dioxygen + L-phenylalanine <=> H2O + D-erythro-7,8-dihydrobiopterin + L-tyrosine zwitterion  (intracellular)
   Genes: MDS_3411
   KEGG R01795

4. L-Phenylalanine:oxygen 2-oxidoreductase (decarboxylating), EC 1.11.1.21, 1.11.1.7
   dioxygen + L-phenylalanine <=> CO(2) + 2-phenylacetamide  (intracellular)
   Genes: MDS_4266
   KEGG R00698

5. 2-phenylacetamide amidohydrolase, EC 3.5.1.4
   H(+) + H2O + 2-phenylacetamide <=> H(+) + NH4(+) + phenylacetate  (intracellular)
   Genes: MDS_1729 or MDS_4200
   KEGG R02540

6. D-phenylalanine:acceptor oxidoreductase (deaminating), EC 1.4.99.1
   H2O + D-phenylalanine zwitterion + an oxidized electron acceptor <=> NH4(+) + keto-phenylpyruvate + AH2  (intracellular)
   Genes: MDS_0300 or MDS_4793
   KEGG R01374

7. L-phenylalanine:NAD+ oxidoreductase (deaminating), EC 1.4.1.20, 1.4.1.9
   H2O + NAD(+) + L-phenylalanine <=> H(+) + NADH(2-) + NH4(+) + keto-phenylpyruvate  (intracellular)
   Genes: MDS_0974 or MDS_1957 or MDS_1980 or MDS_3413
   KEGG R00688

8. Phenylacetaldehyde:NAD+ oxidoreductase, EC 1.2.1.39, 1.2.1.5
   H2O + phenylacetaldehyde + NAD(+) <=> 2 H(+) + NADH(2-) + phenylacetate  (intracellular)
   Genes: MDS_2856
   KEGG R02536

9. (S)-3-hydroxyacyl-CoA:NAD+ oxidoreductase, EC 1.1.1.157, 1.1.1.35
   H(+) + NADH(2-) + 3-oxoadipyl-CoA(5-) <=> 3-hydroxyadipyl-CoA + NAD(+)  (intracellular)
   Genes: MDS_0539 or MDS_2863 or MDS_1633 or MDS_2116 or MetaCyc_GIWS_439_MONOMER or MetaCyc_GIWS_540_MONOMER or MetaCyc_GIWS_2141_MONOMER or MetaCyc_GIWS_2901_MONOMER
   KEGG R06941

10. (3S)-3-hydroxyacyl-CoA hydro-lyase, EC 4.2.1.17
   H2O + 2,3-didehydroadipoyl-CoA <=> 3-hydroxyadipyl-CoA  (intracellular)
   Genes: MDS_2222 or MDS_2614 or MDS_2861 or MDS_1633 or MDS_2116
   KEGG R06942

11. acetaldehyde:NAD+ oxidoreductase (CoA-acetylating), EC 1.2.1.10
   H(+) + NADH(2-) + acetyl-CoA(4-) <=> CoA + acetaldehyde + NAD(+)  (intracellular)
   Genes: MetaCyc_GIWS_274_MONOMER or MetaCyc_GIWS_291_MONOMER or MetaCyc_GIWS_766_MONOMER or MetaCyc_GIWS_2712_MONOMER or MetaCyc_GIWS_2894_MONOMER or MetaCyc_GIWS_2912_MONOMER or MetaCyc_GIWS_2976_MONOMER or MetaCyc_GIWS_4269_MONOMER or MetaCyc_GIWS_4579_MONOMER
   KEGG R00228

12. Phenylethylalcohol:NAD+ oxidoreductase, EC 1.1.1.1, 1.1.1.90
   H(+) + NADH(2-) + phenylacetaldehyde <=> 2-phenylethanol + NAD(+)  (intracellular)
   Genes: MetaCyc_GIWS_77_MONOMER or MetaCyc_GIWS_117_MONOMER or MetaCyc_GIWS_245_MONOMER or MetaCyc_GIWS_373_MONOMER or MetaCyc_GIWS_441_MONOMER or MetaCyc_GIWS_1363_MONOMER or MetaCyc_GIWS_1964_MONOMER or MetaCyc_GIWS_2261_MONOMER or MetaCyc_GIWS_2464_MONOMER or MetaCyc_GIWS_2481_MONOMER or MetaCyc_GIWS_2562_MONOMER or MetaCyc_GIWS_2563_MONOMER or MetaCyc_GIWS_3356_MONOMER or MetaCyc_GIWS_3538_MONOMER or MetaCyc_GIWS_3549_MONOMER or MetaCyc_GIWS_4089_MONOMER or MetaCyc_GIWS_4123_MONOMER or MetaCyc_GIWS_4405_MONOMER or MetaCyc_GIWS_4515_MONOMER
   KEGG R02611

13. Phenylacetate:CoA ligase, EC 6.2.1.-, 6.2.1.30
   diphosphate(3-) + AMP + phenylacetyl-CoA(4-) <=> CoA + ATP + phenylacetate  (intracellular)
   Genes: MDS_2866 or MetaCyc_GIWS_2904_MONOMER
   KEGG R02539

14. Aldehyde:NADP+ oxidoreductase, EC 1.2.1.39, 1.2.1.5
   H2O + phenylacetaldehyde + NADP(+) <=> H(+) + H(+) + phenylacetate + NADPH  (intracellular)
   Genes: MDS_2856
   KEGG R02537

15. L-Phenylalanine:oxygen oxidoreductase (deaminating), EC 1.4.3.2
   H2O + dioxygen + L-phenylalanine <=> NH4(+) + keto-phenylpyruvate + hydrogen peroxide  (intracellular)
   Genes: MDS_0974 or MDS_1957 or MDS_1980 or MDS_3413
   KEGG R00689

16. L-phenylalanine:pyruvate aminotransferase, EC 2.6.1.58
   pyruvate + L-phenylalanine <=> keto-phenylpyruvate + L-alanine zwitterion  (intracellular)
   Genes: MDS_0974 or MDS_1957 or MDS_1980 or MDS_3413
   KEGG R00692

17. phenylacetyl-CoA:oxygen oxidoreductase (1,2-epoxidizing), EC 1.14.13.149
   H2O + 2-(1,2-epoxy-1,2-dihydrophenyl)acetyl-CoA + NADP(+) <=> H(+) + dioxygen + phenylacetyl-CoA(4-) + NADPH  (intracellular)
   Genes: MDS_2867 or MDS_2868 or MDS_2869 or MDS_2870 or MDS_2871 or MetaCyc_GIWS_2905_MONOMER
   KEGG R09838

18. 2-(1,2-epoxy-1,2-dihydrophenyl)acetyl-CoA isomerase, EC 5.3.3.18
   oxepin-CoA <=> 2-(1,2-epoxy-1,2-dihydrophenyl)acetyl-CoA  (intracellular)
   Genes: MDS_2862 or MetaCyc_GIWS_2900_MONOMER
   KEGG R09837

19. 2-oxepin-2(3H)-ylideneacetyl-CoA hydrolyase, EC 3.7.1.16
   H2O + oxepin-CoA <=> 3-oxo-5,6-dehydrosuberyl-CoA semialdehyde  (intracellular)
   Genes: MDS_2874 or MetaCyc_GIWS_2912_MONOMER
   KEGG R09836

20. 3-oxo-5,6-dehydrosuberyl-CoA semialdehyde:NADP+ oxidoreductase, EC 1.17.1.7
   H2O + 3-oxo-5,6-dehydrosuberyl-CoA semialdehyde + NADP(+) <=> 2 H(+) + 3-oxo-5,6-dehydrosuberyl-CoA + NADPH  (intracellular)
   Genes: MDS_2874 or MetaCyc_GIWS_2912_MONOMER
   KEGG R09820

21. R09839
   CoA + 3-oxo-5,6-dehydrosuberyl-CoA <=> acetyl-CoA(4-) + 2,3-didehydroadipoyl-CoA  (intracellular)
   Genes: MDS_2862
   KEGG R09839

22. Succinyl-CoA:acetyl-CoA C-acyltransferase, EC 2.3.1.-, 2.3.1.16, 2.3.1.174
   CoA + 3-oxoadipyl-CoA(5-) <=> acetyl-CoA(4-) + succinyl-CoA(5-)  (intracellular)
   Genes: MDS_4160
   KEGG R00829

Genes: MDS_2866, MetaCyc_GIWS_2904_MONOMER, MDS_3147, MDS_4145, MetaCyc_GIWS_3194_MONOMER, MetaCyc_GIWS_4205_MONOMER, MDS_1980, MDS_3413, MDS_0974, MDS_1957, MetaCyc_GIWS_1999_MONOMER, MetaCyc_GIWS_3464_MONOMER, MDS_0300, MDS_4793, MDS_2856, MDS_1729, MDS_4200, MDS_3411, MDS_4266, MDS_2867, MDS_2868, MDS_2869, MDS_2870, MDS_2871, MetaCyc_GIWS_2905_MONOMER, MDS_2862, MetaCyc_GIWS_2900_MONOMER, MDS_2874, MetaCyc_GIWS_2912_MONOMER, MDS_2222, MDS_2614, MDS_2861, MDS_1633, MDS_2116, MDS_0539, MDS_2863, MetaCyc_GIWS_439_MONOMER, MetaCyc_GIWS_540_MONOMER, MetaCyc_GIWS_2141_MONOMER, MetaCyc_GIWS_2901_MONOMER, MDS_4160, MetaCyc_GIWS_274_MONOMER, MetaCyc_GIWS_291_MONOMER, MetaCyc_GIWS_766_MONOMER, MetaCyc_GIWS_2712_MONOMER, MetaCyc_GIWS_2894_MONOMER, MetaCyc_GIWS_2976_MONOMER, MetaCyc_GIWS_4269_MONOMER, MetaCyc_GIWS_4579_MONOMER, MetaCyc_GIWS_77_MONOMER, MetaCyc_GIWS_117_MONOMER, MetaCyc_GIWS_245_MONOMER, MetaCyc_GIWS_373_MONOMER, MetaCyc_GIWS_441_MONOMER, MetaCyc_GIWS_1363_MONOMER, MetaCyc_GIWS_1964_MONOMER, MetaCyc_GIWS_2261_MONOMER, MetaCyc_GIWS_2464_MONOMER, MetaCyc_GIWS_2481_MONOMER, MetaCyc_GIWS_2562_MONOMER, MetaCyc_GIWS_2563_MONOMER, MetaCyc_GIWS_3356_MONOMER, MetaCyc_GIWS_3538_MONOMER, MetaCyc_GIWS_3549_MONOMER, MetaCyc_GIWS_4089_MONOMER, MetaCyc_GIWS_4123_MONOMER, MetaCyc_GIWS_4405_MONOMER, MetaCyc_GIWS_4515_MONOMER

Subsystem: Phenylalanine metabolism